One subsystem of SRR9275484.asm1 (Gibbons-Lab/2021_microbiome_course_data), a genome-scale metabolic model of an organism or community that the file does not name: 10 reactions and 7 genes.
The model file names no subsystems; reactions are grouped by the subsystem or pathway that their identifiers have in BiGG, VMH, KEGG or MetaCyc, so a group may be only a fragment of its pathway.

1. L-arginine transport via ABC system, EC 3.6.3.21
   L-Arginine [extracellular space] + ATP [cytosol] + H2O [cytosol] => ADP [cytosol] + L-Arginine [cytosol] + H+ [cytosol] + Phosphate [cytosol]
   Genes: k141_0_19 or k141_105_38 or k141_31_81 or k141_39_88 or k141_86_22

2. L-asparagine transport via ABC system
   L-Asparagine [extracellular space] + ATP [cytosol] + H2O [cytosol] => ADP [cytosol] + L-Asparagine [cytosol] + H+ [cytosol] + Phosphate [cytosol]
   Genes: k141_0_19 or k141_105_38 or k141_31_81

3. Glycine transport via ABC system
   ATP [cytosol] + Glycine [extracellular space] + H2O [cytosol] => ADP [cytosol] + Glycine [cytosol] + H+ [cytosol] + Phosphate [cytosol]
   Genes: k141_0_19 or k141_105_38 or k141_31_81

4. L-lysine transport via ABC system, EC 3.6.3.21
   ATP [cytosol] + H2O [cytosol] + L-Lysine [extracellular space] => ADP [cytosol] + H+ [cytosol] + L-Lysine [cytosol] + Phosphate [cytosol]
   Genes: k141_0_19 or k141_105_38 or k141_31_81

5. NAabc
   ATP [cytosol] + H2O [cytosol] + Sodium [extracellular space] => ADP [cytosol] + H+ [cytosol] + Sodium [cytosol] + Phosphate [cytosol]
   Genes: k141_21_102

6. PHEabc
   ATP [cytosol] + H2O [cytosol] + L-Phenylalanine [extracellular space] => ADP [cytosol] + H+ [cytosol] + L-Phenylalanine [cytosol] + Phosphate [cytosol]
   Genes: k141_0_19 or k141_105_38 or k141_31_81

7. L-serine transport via ABC system
   ATP [cytosol] + H2O [cytosol] + L-Serine [extracellular space] => ADP [cytosol] + H+ [cytosol] + Phosphate [cytosol] + L-Serine [cytosol]
   Genes: k141_0_19 or k141_105_38 or k141_31_81

8. L-threonine transport via ABC system
   ATP [cytosol] + H2O [cytosol] + L-Threonine [extracellular space] => ADP [cytosol] + H+ [cytosol] + Phosphate [cytosol] + L-Threonine [cytosol]
   Genes: k141_0_19 or k141_105_38 or k141_31_79 or k141_31_81

9. TRPabc
   ATP [cytosol] + H2O [cytosol] + L-Tryptophan [extracellular space] => ADP [cytosol] + H+ [cytosol] + Phosphate [cytosol] + L-Tryptophan [cytosol]
   Genes: k141_0_19 or k141_105_38 or k141_31_81

10. TYRabc
   ATP [cytosol] + H2O [cytosol] + L-Tyrosine [extracellular space] => ADP [cytosol] + H+ [cytosol] + Phosphate [cytosol] + L-Tyrosine [cytosol]
   Genes: k141_0_19 or k141_105_38 or k141_31_81

Subsystem: ATP-driven transport